One subsystem of PlantCoreMetabolism v2.1.0 (corihart/Thesis_code), a genome-scale metabolic model of an organism or community that the file does not name: 12 reactions.

1. HOMOCYSMETB12-RXN:5-methyltetrahydrofolate--homocysteine S-methyltransferase, EC 2.1.1.13
   5-METHYL-THF + HOMO-CYS → L-Methionine + Tetrahydrofolate  (plastid)

2. FORMATETHFLIG-RXN:Formate--tetrahydrofolate ligase, EC 6.3.4.3
   Tetrahydrofolate [plastid] + Formate [plastid] + ATP [plastid] + 1.11 H+ [cytoplasm] → 10-FORMYL-THF [plastid] + ADP [plastid] + Pi [cytoplasm] + H+ [plastid]

3. GLYOHMETRANS-RXN:NIL, EC 2.1.2.1
   Tetrahydrofolate + L-Serine + 0.18 H+ ⇌ Glycine + H2O + METHYLENE-THF  (plastid)

4. HOMOCYSMETB12-RXN:5-methyltetrahydrofolate--homocysteine S-methyltransferase, EC 2.1.1.13
   5-METHYL-THF + HOMO-CYS → Tetrahydrofolate + L-Methionine  (cytoplasm)

5. GLYOHMETRANS-RXN:NIL, EC 2.1.2.1
   L-Serine + Tetrahydrofolate ⇌ Glycine + H2O + METHYLENE-THF  (cytoplasm)

6. 1.5.1.20-RXN:Methylenetetrahydrofolate reductase (NADPH)
   NADH + METHYLENE-THF + H+ → 5-METHYL-THF + NAD  (cytoplasm)

7. METHYLENETHFDEHYDROG-NADP-RXN:Methylenetetrahydrofolate dehydrogenase (NADP+), EC 1.5.1.5
   NADP + METHYLENE-THF → 5-10-METHENYL-THF + NADPH + 0.68 H+  (cytoplasm)

8. METHENYLTHFCYCLOHYDRO-RXN:Methenyltetrahydrofolate cyclohydrolase, EC 3.5.4.9
   5-10-METHENYL-THF + H2O → 10-FORMYL-THF + 0.32 H+  (cytoplasm)

9. DIHYDROFOLATEREDUCT-RXN:Dihydrofolate reductase, EC 1.5.1.3
   Dihydrofolate + NADPH + H+ → Tetrahydrofolate + NADP  (mitochondrion)

10. GLYOHMETRANS-RXN:NIL, EC 2.1.2.1
   L-Serine + Tetrahydrofolate + 0.1 H+ ⇌ H2O + METHYLENE-THF + Glycine  (mitochondrion)

11. GCVMULTI-RXN:NIL
   Glycine + NAD + Tetrahydrofolate → CARBON-DIOXIDE + METHYLENE-THF + NADH + NH3 + 0.03 H+  (mitochondrion)

12. THYMIDYLATESYN-RXN:Thymidylate synthase, EC 2.1.1.45
   METHYLENE-THF + dUMP → dTMP + Dihydrofolate  (mitochondrion)

Subsystem: formylTHFbiosynthesisII